AGORA 1.03 Morganella morganii subsp. morganii KT: ROS detoxification
Organism: Morganella morganii subsp. morganii KT
3 reactions and 5 genes.

1. Superoxide Dismutase, EC 1.15.1.1
   2 H+ + 2 superoxide => Hydrogen peroxide + O2  (cytosol)
   Genes: g.24411.CDS.2305 or g.24411.CDS.847 or g.24411.CDS.187

2. hydrogen peroxide reductase (thioredoxin), EC 1.11.1.15, 1.11.1.16
   Hydrogen peroxide + Reduced thioredoxin => 2 H2O + Oxidized thioredoxin  (cytosol)
   Genes: g.24411.CDS.902

3. Hydrogen-Peroxide:Hydrogen-Peroxide Oxidoreductase Ec:1.11.1.6
   2 Hydrogen peroxide => 2 H2O + O2  (cytosol)
   Genes: g.24411.CDS.460 or g.24411.CDS.460